# Cardiolipin Biosynthesis CL(11:0/i-17:0/i-19:0/24:0) (SMP0188532)

Organism: Homo sapiens
Category: Metabolite Pathway / Metabolic

## Description
Cardiolipin (CL) is an important component of the inner mitochondrial membrane where it constitutes about 20% of the total lipid composition. It is essential for the optimal function of numerous enzymes that are involved in mitochondrial energy metabolism (Wikipedia). Cardiolipin biosynthesis occurs mainly in the mitochondria, but there also exists an alternative synthesis route for CDP-diacylglycerol that takes place in the endoplasmic reticulum. This second route may supplement this pathway. All membrane-localized enzymes are coloured dark green in the image. First, dihydroxyacetone phosphate (or glycerone phosphate) from glycolysis is used by the cytosolic enzyme glycerol-3-phosphate dehydrogenase [NAD(+)] to synthesize sn-glycerol 3-phosphate. Second, the mitochondrial outer membrane enzyme glycerol-3-phosphate acyltransferase esterifies an acyl-group to the sn-1 position of sn-glycerol 3-phosphate to form 1-acyl-sn-glycerol 3-phosphate (lysophosphatidic acid or LPA). Third, the enzyme 1-acyl-sn-glycerol-3-phosphate acyltransferase converts LPA into phosphatidic acid (PA or 1,2-diacyl-sn-glycerol 3-phosphate) by esterifying an acyl-group to the sn-2 position of the glycerol backbone. PA is then transferred to the inner mitochondrial membrane to continue cardiolipin synthesis. Fourth, magnesium-dependent phosphatidate cytidylyltransferase catalyzes the conversion of PA into CDP-diacylglycerol. Fifth, CDP-diacylglycerol--glycerol-3-phosphate 3-phosphatidyltransferase synthesizes phosphatidylglycerophosphate (PGP). Sixth, phosphatidylglycerophosphatase and protein-tyrosine phosphatase dephosphorylates PGP to form phosphatidylglycerol (PG). Last, cardiolipin synthase catalyzes the synthesis of cardiolipin by transferring a phosphatidyl group from a second CDP-diacylglycerol to PG. It requires a divalent metal cation cofactor.

## References
PMID 16678169, PMID 21173190, PMID 22409430, PMID 16460752, PMID 24549054, PMID 7772607, PMID 14702039, PMID 17974005